Generated by homology with MetaCyc database (JunGeng/Microbiota-D3): methylerythritol phosphate pathway II
Organism: Dorea longicatena DSM 13814
7 reactions and 8 genes.

- (E)-4-hydroxy-3-methylbut-2-en-1-yl diphosphate + 2 H+ + 2 Reduced-ferredoxins → isopentenyl diphosphate + 2 Oxidized-ferredoxins + H2O in the system. isopentenyl-diphosphate:NAD(P)+ oxidoreductase (EC 1.17.7.4), encoded by ispH. Rhea 24490; KEGG R08209, R05884.
- (E)-4-hydroxy-3-methylbut-2-en-1-yl diphosphate + 2 H+ + 2 Reduced-ferredoxins → dimethylallyl diphosphate + 2 Oxidized-ferredoxins + H2O in the system. dimethylallyl-diphosphate:NAD(P)+ oxidoreductase (EC 1.17.7.4), encoded by ispH. Rhea 24827; KEGG R08210, R07219.
- D-glyceraldehyde 3-phosphate + H+ + pyruvate → CO2 + 1-deoxy-D-xylulose 5-phosphate in the system. 1-deoxy-D-xylulose-5-phosphate synthase;1-deoxy-D-xylulose 5-phosphate synthase;1-deoxyxylulose-5-phosphate synthase (EC 2.2.1.7), encoded by dxs or NQ508_RS00495 or NQ508_RS12950. Rhea 12606; KEGG R05636.
- 2-C-methyl-D-erythritol 4-phosphate + NADP+ ⇌ 1-deoxy-D-xylulose 5-phosphate + NADPH + H+ in the system. 1-deoxy-D-xylulose 5-phosphate reductoisomerase;1-deoxy-D-ribulose 5-phosphate reductoisomerase (EC 1.1.1.267), encoded by NQ508_RS05745. Rhea 13720; KEGG R05688.
- 2-C-methyl-D-erythritol 4-phosphate + CTP + H+ → 4-(cytidine 5'-diphospho)-2-C-methyl-D-erythritol + diphosphate in the system. 2-C-methyl-D-erythritol 4-phosphate cytidylyltransferase;4-diphosphocytidyl-2C-methyl-D-erythritol synthase (EC 2.7.7.60), encoded by ispD. Rhea 13429; KEGG R05633.
- 4-(cytidine 5'-diphospho)-2-C-methyl-D-erythritol + ATP → 2-phospho-4-(cytidine 5'-diphospho)-2-C-methyl-D-erythritol + ADP + H+ in the system. 4-(cytidine 5'-diphospho)-2-C-methyl-D-erythritol kinase;4-diphosphocytidyl-2-C-methyl-D-erythritol kinase (EC 2.7.1.148), encoded by ispE. Rhea 18438; KEGG R05634.
- 2-phospho-4-(cytidine 5'-diphospho)-2-C-methyl-D-erythritol → 2-C-methyl-D-erythritol-2,4-cyclodiphosphate + CMP in the system. 2-C-methyl-D-erythritol 2,4-cyclodiphosphate synthase;2C-methyl-D-erythritol 2,4-cyclodiphosphate synthase (EC 4.6.1.12), encoded by ispF. Rhea 23865; KEGG R05637.